Folate biosynthesis in Ruminococcus bromii L2-63
Subsystem of Path2Models BMID000000142480, a genome-scale metabolic model of Ruminococcus bromii L2-63. It holds 3 reactions and 1 gene.
The model assigns no subsystems; reactions are grouped by the KEGG pathway of their KEGG reaction, so a group may be only a fragment of its pathway. Arrows are two-way because the pipeline did not curate directions.

1. 7,8-dihydropteroate:L-glutamate ligase (ADP-forming), EC 6.3.2.12, 6.3.2.17
   H(+) + dihydrofolate(2-) + ADP + phosphate ⇌ ATP + L-glutamate + 7,8-dihydropteroate  (intracellular)
   Genes: RBR_08360

2. Tetrahydrofolyl-[Glu](n):L-glutamate gamma-ligase (ADP-forming), EC 6.3.2.17
   Tetrahydrofolyl-[Glu](n) + ATP + L-glutamate ⇌ Tetrahydrofolyl-[Glu](n) + ADP + phosphate  (intracellular)
   Genes: RBR_08360

3. Tetrahydrofolate:L-glutamate gamma-ligase (ADP-forming), EC 6.3.2.17
   ATP + (6S)-5,6,7,8-tetrahydrofolate + L-glutamate ⇌ a tetrahydrofolate-glutamate + ADP + phosphate  (intracellular)
   Genes: RBR_08360